Glycolysis / Gluconeogenesis - Chlamydia trachomatis E/C599
KEGG pathway ctec00010
Organism: Chlamydia trachomatis E/C599 (Prokaryotes > Bacteria > Chlamydiota > Chlamydia)
Derived from the reference map by orthology, which does not show that the pathway is active here.
Class: Metabolism > Carbohydrate metabolism

[Glycolysis, core module involving three-carbon compounds (module M00002, complete in this genome)]
1) Glycerone phosphate <=> D-Glyceraldehyde 3-phosphate. D-Glyceraldehyde 3-phosphate <=> Glycerone phosphate (R01015, EC 5.3.1.1). Catalysed by triosephosphate isomerase (TIM): tpiS (EC599_3361).
2) D-Glyceraldehyde 3-phosphate <=> 3-Phospho-D-glyceroyl phosphate. D-Glyceraldehyde 3-phosphate + Orthophosphate + NAD+ <=> 3-Phospho-D-glyceroyl phosphate + NADH + H+ (R01061, EC 1.2.1.12). Catalysed by glyceraldehyde 3-phosphate dehydrogenase (phosphorylating): gapA (EC599_5261).
3) 3-Phospho-D-glyceroyl phosphate <=> 3-Phospho-D-glycerate. ATP + 3-Phospho-D-glycerate <=> ADP + 3-Phospho-D-glyceroyl phosphate (R01512, EC 2.7.2.3). Catalysed by phosphoglycerate kinase: pgk (EC599_7221).
4) 3-Phospho-D-glycerate <=> 2-Phospho-D-glycerate. 2-Phospho-D-glycerate <=> 3-Phospho-D-glycerate (R01518, EC 5.4.2.11). Catalysed by 2,3-bisphosphoglycerate-dependent phosphoglycerate mutase: pgmA (EC599_7521).
5) 2-Phospho-D-glycerate <=> Phosphoenolpyruvate. 2-Phospho-D-glycerate <=> Phosphoenolpyruvate + H2O (R00658, EC 4.2.1.11). Catalysed by enolase 1/2/3: eno (EC599_6081).
6) Phosphoenolpyruvate => Pyruvate. ATP + Pyruvate <=> ADP + Phosphoenolpyruvate (R00200, EC 2.7.1.40). Catalysed by pyruvate kinase: pykF (EC599_3411).

[Pyruvate oxidation, pyruvate => acetyl-CoA (module M00307, complete in this genome)]
1) Pyruvate + Thiamin diphosphate => 2-(alpha-Hydroxyethyl)thiamine diphosphate. Pyruvate + Thiamin diphosphate <=> 2-(alpha-Hydroxyethyl)thiamine diphosphate + CO2 (R00014, EC 1.2.4.1). Catalysed by pyruvate dehydrogenase E1 component subunit alpha: pdhA (EC599_2501); pyruvate dehydrogenase E1 component subunit beta: pdhB (EC599_2511).
2) 2-(alpha-Hydroxyethyl)thiamine diphosphate + Enzyme N6-(lipoyl)lysine <=> [Dihydrolipoyllysine-residue acetyltransferase] S-acetyldihydrolipoyllysine + Thiamin diphosphate (R03270, EC 1.2.4.1). Catalysed by pyruvate dehydrogenase E1 component subunit alpha: pdhA; pyruvate dehydrogenase E1 component subunit beta: pdhB.
3) [Dihydrolipoyllysine-residue acetyltransferase] S-acetyldihydrolipoyllysine <=> Acetyl-CoA + Enzyme N6-(dihydrolipoyl)lysine. Acetyl-CoA + Enzyme N6-(dihydrolipoyl)lysine <=> CoA + [Dihydrolipoyllysine-residue acetyltransferase] S-acetyldihydrolipoyllysine (R02569, EC 2.3.1.12). Catalysed by pyruvate dehydrogenase E2 component (dihydrolipoyllysine-residue acetyltransferase): pdhC (EC599_2521).
Alternative to steps 1-3: Pyruvate => Acetyl-CoA. Pyruvate + CoA + NAD+ <=> Acetyl-CoA + CO2 + NADH + H+ (R00209, EC 1.2.1.104). Catalysed by pyruvate dehydrogenase E1 component subunit alpha: pdhA; pyruvate dehydrogenase E1 component subunit beta: pdhB; dihydrolipoyl dehydrogenase: lpdA (EC599_5781); pyruvate dehydrogenase E2 component (dihydrolipoyllysine-residue acetyltransferase): pdhC.
4) Enzyme N6-(dihydrolipoyl)lysine <=> Enzyme N6-(lipoyl)lysine. Enzyme N6-(dihydrolipoyl)lysine + NAD+ <=> Enzyme N6-(lipoyl)lysine + NADH + H+ (R07618, EC 1.8.1.4). Catalysed by dihydrolipoyl dehydrogenase: lpdA.

[Glycolysis (Embden-Meyerhof pathway), glucose => pyruvate (module M00001, partly present)]
1) alpha-D-Glucose => alpha-D-Glucose 6-phosphate. Reaction R01786 or R02189 or R09085. No gene is listed for this step.
2) alpha-D-Glucose 6-phosphate <=> D-Fructose 6-phosphate (R13199, EC 5.3.1.9). Catalysed by glucose-6-phosphate isomerase: pgi (EC599_3891).
3) D-Fructose 6-phosphate => D-Fructose 1,6-bisphosphate. ATP + D-Fructose 6-phosphate <=> ADP + D-Fructose 1,6-bisphosphate (R00756, EC 2.7.1.11). Catalysed by 6-phosphofructokinase 1: pfkA (EC599_2071).
4) D-Fructose 1,6-bisphosphate <=> Glycerone phosphate + D-Glyceraldehyde 3-phosphate (R01068, EC 4.1.2.13). Catalysed by fructose-bisphosphate aldolase, class I: dhnA (EC599_2171).
5) Glycerone phosphate <=> D-Glyceraldehyde 3-phosphate. Reaction R01015 (tpiS), as in step 1 of module M00002.
6) D-Glyceraldehyde 3-phosphate <=> 3-Phospho-D-glyceroyl phosphate. Reaction R01061 (gapA), as in step 2 of module M00002.
7) 3-Phospho-D-glyceroyl phosphate <=> 3-Phospho-D-glycerate. Reaction R01512 (pgk), as in step 3 of module M00002.
8) 3-Phospho-D-glycerate <=> 2-Phospho-D-glycerate. Reaction R01518 (pgmA), as in step 4 of module M00002.
9) 2-Phospho-D-glycerate <=> Phosphoenolpyruvate. Reaction R00658 (eno), as in step 5 of module M00002.
10) Phosphoenolpyruvate => Pyruvate. Reaction R00200 (pykF), as in step 6 of module M00002.

[Gluconeogenesis, oxaloacetate => fructose-6P (module M00003, partly present)]
1) Oxaloacetate => Phosphoenolpyruvate. GTP + Oxaloacetate <=> GDP + Phosphoenolpyruvate + CO2 (R00431, EC 4.1.1.32). Catalysed by phosphoenolpyruvate carboxykinase (GTP): pckA (EC599_7401). Alternatively: ITP + Oxaloacetate <=> IDP + Phosphoenolpyruvate + CO2 (R00726, EC 4.1.1.32). Catalysed by phosphoenolpyruvate carboxykinase (GTP): pckA.
2) Phosphoenolpyruvate <=> 2-Phospho-D-glycerate. Reaction R00658 (eno), as in step 5 of module M00002.
3) 2-Phospho-D-glycerate <=> 3-Phospho-D-glycerate. Reaction R01518 (pgmA), as in step 4 of module M00002.
4) 3-Phospho-D-glycerate <=> 3-Phospho-D-glyceroyl phosphate. Reaction R01512 (pgk), as in step 3 of module M00002.
5) 3-Phospho-D-glyceroyl phosphate <=> D-Glyceraldehyde 3-phosphate. Reaction R01061 (gapA), as in step 2 of module M00002.
6) D-Glyceraldehyde 3-phosphate <=> Glycerone phosphate. Reaction R01015 (tpiS), as in step 1 of module M00002.
7) Glycerone phosphate + D-Glyceraldehyde 3-phosphate <=> D-Fructose 1,6-bisphosphate. Reaction R01068 (dhnA), as in step 4 of module M00001.
8) D-Fructose 1,6-bisphosphate => D-Fructose 6-phosphate. Reaction R00762. No gene is listed for this step.

[Further reactions]
alpha-D-Glucose 6-phosphate <=> beta-D-Glucose 6-phosphate (R02739, EC 5.3.1.9). Catalysed by glucose-6-phosphate isomerase: pgi.
alpha-D-Glucose 6-phosphate <=> beta-D-Fructose 6-phosphate (R02740, EC 5.3.1.9). Catalysed by glucose-6-phosphate isomerase: pgi.
D-Fructose 6-phosphate <=> D-Fructose 1,6-bisphosphate. Diphosphate + D-Fructose 6-phosphate <=> Orthophosphate + D-Fructose 1,6-bisphosphate (R00764, EC 2.7.1.90). Catalysed by diphosphate-dependent phosphofructokinase: pfkA_2 (EC599_2091).

[Modules complete in this genome]
Glycolysis, core module involving three-carbon compounds (M00002)
Pyruvate oxidation, pyruvate => acetyl-CoA (M00307)
